Pathway: Biosynthesis of secondary metabolites - Pseudomonas sp. ML2-2023-3 (part 1 of 2)
KEGG pathway psml01110
Organism: Pseudomonas sp. ML2-2023-3 (Prokaryotes > Bacteria > other Gammaproteobacteria > Pseudomonas)
Genes are placed on KEGG's reference pathway by orthology. The organism may not use every step.
Only part of this genome's gene assignments is listed here.
Class: Pathway map

Heme biosynthesis, plants and bacteria, glutamate => heme (module M00121, complete in this genome)
1. L-Glutamate <=> L-Glutamyl-tRNA(Glu). tRNA(Glu) + L-Glutamate + ATP <=> L-Glutamyl-tRNA(Glu) + Diphosphate + AMP (R05578, EC 6.1.1.17). Catalysed by glutamyl-tRNA synthetase: gltX (V6P94_12365).
2. L-Glutamyl-tRNA(Glu) <=> (S)-4-Amino-5-oxopentanoate. L-Glutamyl-tRNA(Glu) + NADPH + H+ <=> (S)-4-Amino-5-oxopentanoate + tRNA(Glu) + NADP+ (R04109, EC 1.2.1.70). Catalysed by glutamyl-tRNA reductase: hemA (V6P94_23395).
3. (S)-4-Amino-5-oxopentanoate <=> 5-Aminolevulinate. 5-Aminolevulinate <=> (S)-4-Amino-5-oxopentanoate (R02272, EC 5.4.3.8). Catalysed by glutamate-1-semialdehyde 2,1-aminomutase: hemL (V6P94_06295).
4. 5-Aminolevulinate <=> Porphobilinogen. 2 5-Aminolevulinate <=> Porphobilinogen + 2 H2O (R00036, EC 4.2.1.24). Catalysed by porphobilinogen synthase: hemB (V6P94_16010).
5. Porphobilinogen <=> Hydroxymethylbilane. 4 Porphobilinogen + H2O <=> Hydroxymethylbilane + 4 Ammonia (R00084, EC 2.5.1.61). Catalysed by hydroxymethylbilane synthase: hemC (V6P94_02475).
6. Hydroxymethylbilane <=> Uroporphyrinogen III. Reaction R03165.
7. Uroporphyrinogen III <=> Coproporphyrinogen III. Uroporphyrinogen III <=> Coproporphyrinogen III + 4 CO2 (R03197, EC 4.1.1.37). Catalysed by uroporphyrinogen decarboxylase: hemE (V6P94_01360).
8. Coproporphyrinogen III <=> Protoporphyrinogen IX. Coproporphyrinogen III + Oxygen <=> Protoporphyrinogen IX + 2 CO2 + 2 H2O (R03220, EC 1.3.3.3). Catalysed by coproporphyrinogen III oxidase: hemF (V6P94_03180). Alternatively: Coproporphyrinogen III + 2 S-Adenosyl-L-methionine <=> Protoporphyrinogen IX + 2 CO2 + 2 L-Methionine + 2 5'-Deoxyadenosine (R06895, EC 1.3.98.3). Catalysed by oxygen-independent coproporphyrinogen III oxidase: hemN (V6P94_12090).
9. Protoporphyrinogen IX => Protoporphyrin. Protoporphyrinogen IX + 3 Acceptor <=> Protoporphyrin + 3 Reduced acceptor (R12605, EC 1.3.99.-). Catalysed by protoporphyrinogen IX oxidase: hemJ (V6P94_05500).
10. Protoporphyrin <=> Heme. Protoporphyrin + Fe2+ <=> Heme + 2 H+ (R00310, EC 4.98.1.1). Catalysed by protoporphyrin/coproporphyrin ferrochelatase: hemH (V6P94_23305).

Valine/isoleucine biosynthesis, pyruvate => valine / 2-oxobutanoate => isoleucine (module M00019, complete in this genome)
1. Pyruvate <=> (S)-2-Acetolactate. (S)-2-Acetolactate + CO2 <=> 2 Pyruvate (R00226, EC 2.2.1.6). Catalysed by acetolactate synthase I/III small subunit: ilvN (V6P94_23700).
2. (S)-2-Acetolactate <=> 3-Hydroxy-3-methyl-2-oxobutanoic acid (R05071, EC 1.1.1.86). Catalysed by ketol-acid reductoisomerase: ilvC (V6P94_23695).
3. 3-Hydroxy-3-methyl-2-oxobutanoic acid <=> (R)-2,3-Dihydroxy-3-methylbutanoate. (R)-2,3-Dihydroxy-3-methylbutanoate + NADP+ <=> 3-Hydroxy-3-methyl-2-oxobutanoic acid + NADPH + H+ (R04440, EC 1.1.1.86). Catalysed by ketol-acid reductoisomerase: ilvC.
- Alternative to steps 2-3: (S)-2-Acetolactate => (R)-2,3-Dihydroxy-3-methylbutanoate. (R)-2,3-Dihydroxy-3-methylbutanoate + NADP+ <=> (S)-2-Acetolactate + NADPH + H+ (R04439, EC 1.1.1.86). Catalysed by ketol-acid reductoisomerase: ilvC.
4. (R)-2,3-Dihydroxy-3-methylbutanoate <=> 3-Methyl-2-oxobutanoic acid. (R)-2,3-Dihydroxy-3-methylbutanoate <=> 3-Methyl-2-oxobutanoic acid + H2O (R04441, EC 4.2.1.9). Catalysed by dihydroxy-acid dehydratase: ilvD (V6P94_04305).
5. 3-Methyl-2-oxobutanoic acid <=> L-Valine. Reaction R01214.
6. New starting compound: 2-Oxobutanoate <=> (S)-2-Aceto-2-hydroxybutanoate. Pyruvate + 2-Oxobutanoate <=> (S)-2-Aceto-2-hydroxybutanoate + CO2 (R08648, EC 2.2.1.6). Catalysed by acetolactate synthase I/III small subunit: ilvN.
7. (S)-2-Aceto-2-hydroxybutanoate <=> (R)-3-Hydroxy-3-methyl-2-oxopentanoate (R05069, EC 1.1.1.86). Catalysed by ketol-acid reductoisomerase: ilvC.
8. (R)-3-Hydroxy-3-methyl-2-oxopentanoate <=> (R)-2,3-Dihydroxy-3-methylpentanoate. (R)-2,3-Dihydroxy-3-methylpentanoate + NADP+ <=> (R)-3-Hydroxy-3-methyl-2-oxopentanoate + NADPH + H+ (R05068, EC 1.1.1.86). Catalysed by ketol-acid reductoisomerase: ilvC.
9. (R)-2,3-Dihydroxy-3-methylpentanoate <=> (S)-3-Methyl-2-oxopentanoic acid. (R)-2,3-Dihydroxy-3-methylpentanoate <=> (S)-3-Methyl-2-oxopentanoic acid + H2O (R05070, EC 4.2.1.9). Catalysed by dihydroxy-acid dehydratase: ilvD.
10. (S)-3-Methyl-2-oxopentanoic acid <=> L-Isoleucine. Reaction R02199.

Histidine biosynthesis, PRPP => histidine (module M00026, complete in this genome)
1. 5-Phospho-alpha-D-ribose 1-diphosphate <=> 1-(5-Phospho-D-ribosyl)-ATP. 1-(5-Phospho-D-ribosyl)-ATP + Diphosphate <=> ATP + 5-Phospho-alpha-D-ribose 1-diphosphate (R01071, EC 2.4.2.17). Catalysed by ATP phosphoribosyltransferase: hisG (V6P94_23075).
2. 1-(5-Phospho-D-ribosyl)-ATP <=> Phosphoribosyl-AMP. Reaction R04035.
3. Phosphoribosyl-AMP <=> 5-(5-Phospho-D-ribosylaminoformimino)-1-(5-phosphoribosyl)-imidazole-4-carboxamide. Phosphoribosyl-AMP + H2O <=> 5-(5-Phospho-D-ribosylaminoformimino)-1-(5-phosphoribosyl)-imidazole-4-carboxamide (R04037, EC 3.5.4.19). Catalysed by phosphoribosyl-AMP cyclohydrolase: hisI (V6P94_01500).
4. 5-(5-Phospho-D-ribosylaminoformimino)-1-(5-phosphoribosyl)-imidazole-4-carboxamide <=> N-(5'-Phospho-D-1'-ribulosylformimino)-5-amino-1-(5''-phospho-D-ribosyl)-4-imidazolecarboxamide (R04640, EC 5.3.1.16). Catalysed by phosphoribosylformimino-5-aminoimidazole carboxamide ribotide isomerase: hisA (V6P94_01810).
5. N-(5'-Phospho-D-1'-ribulosylformimino)-5-amino-1-(5''-phospho-D-ribosyl)-4-imidazolecarboxamide <=> D-erythro-1-(Imidazol-4-yl)glycerol 3-phosphate. N-(5'-Phospho-D-1'-ribulosylformimino)-5-amino-1-(5''-phospho-D-ribosyl)-4-imidazolecarboxamide + L-Glutamine <=> D-erythro-1-(Imidazol-4-yl)glycerol 3-phosphate + 1-(5'-Phosphoribosyl)-5-amino-4-imidazolecarboxamide + L-Glutamate (R04558, EC 4.3.2.10). Catalysed by imidazole glycerol-phosphate synthase subunit HisF: hisF (V6P94_01805); imidazole glycerol-phosphate synthase subunit HisH: hisH (V6P94_01820).
6. D-erythro-1-(Imidazol-4-yl)glycerol 3-phosphate <=> 3-(Imidazol-4-yl)-2-oxopropyl phosphate. D-erythro-1-(Imidazol-4-yl)glycerol 3-phosphate <=> 3-(Imidazol-4-yl)-2-oxopropyl phosphate + H2O (R03457, EC 4.2.1.19). Catalysed by imidazoleglycerol-phosphate dehydratase: hisB (V6P94_01825).
7. 3-(Imidazol-4-yl)-2-oxopropyl phosphate <=> L-Histidinol phosphate. L-Histidinol phosphate + 2-Oxoglutarate <=> 3-(Imidazol-4-yl)-2-oxopropyl phosphate + L-Glutamate (R03243, EC 2.6.1.9). Catalysed by histidinol-phosphate aminotransferase: hisC (V6P94_11555), hisC (V6P94_23065).
8. L-Histidinol phosphate <=> L-Histidinol. Reaction R03013.
9. L-Histidinol <=> L-Histidinal. L-Histidinol + NAD+ <=> L-Histidinal + NADH + H+ (R03012, EC 1.1.1.23). Catalysed by histidinol dehydrogenase: hisD (V6P94_23070).
10. L-Histidinal <=> L-Histidine. L-Histidinal + H2O + NAD+ <=> L-Histidine + NADH + H+ (R01163, EC 1.1.1.23). Catalysed by histidinol dehydrogenase: hisD.

Ubiquinone biosynthesis, prokaryotes, chorismate (+ polyprenyl-PP) => ubiquinol (module M00117, complete in this genome)
1. Chorismate <=> 4-Hydroxybenzoate. Reaction R01302.
2. 4-Hydroxybenzoate + all-trans-Polyprenyl diphosphate <=> 4-Hydroxy-3-polyprenylbenzoate. all-trans-Polyprenyl diphosphate + 4-Hydroxybenzoate <=> 4-Hydroxy-3-polyprenylbenzoate + Diphosphate (R05000, EC 2.5.1.39). Catalysed by 4-hydroxybenzoate polyprenyltransferase: ubiA (V6P94_03925).
3. 4-Hydroxy-3-polyprenylbenzoate <=> 2-Polyprenylphenol. 2-Polyprenylphenol + CO2 <=> 4-Hydroxy-3-polyprenylbenzoate (R04985, EC 4.1.1.98). Catalysed by 4-hydroxy-3-polyprenylbenzoate decarboxylase: ubiD (V6P94_02335).
4. 2-Polyprenylphenol <=> 2-Polyprenyl-6-hydroxyphenol. Reaction R08768.
5. 2-Polyprenyl-6-hydroxyphenol <=> 2-Polyprenyl-6-methoxyphenol. 2-Polyprenyl-6-hydroxyphenol + S-Adenosyl-L-methionine <=> 2-Polyprenyl-6-methoxyphenol + S-Adenosyl-L-homocysteine (R08769, EC 2.1.1.222). Catalysed by 2-polyprenyl-6-hydroxyphenyl methylase / 3-demethylubiquinone-9 3-methyltransferase: ubiG (V6P94_11525).
6. 2-Polyprenyl-6-methoxyphenol <=> 2-Methoxy-6-all-trans-polyprenyl-1,4-benzoquinol. 2-Polyprenyl-6-methoxyphenol + Oxygen <=> 2-Methoxy-6-all-trans-polyprenyl-1,4-benzoquinol + H2O (R12658, EC 1.14.13.-). Catalysed by 2-octaprenyl-6-methoxyphenol hydroxylase: ubiH (V6P94_02245).
7. 2-Methoxy-6-all-trans-polyprenyl-1,4-benzoquinol <=> 5-Methoxy-2-methyl-3-(all-trans-polyprenyl)benzene-1,4-diol. S-Adenosyl-L-methionine + 2-Methoxy-6-all-trans-polyprenyl-1,4-benzoquinol <=> S-Adenosyl-L-homocysteine + 5-Methoxy-2-methyl-3-(all-trans-polyprenyl)benzene-1,4-diol (R09737, EC 2.1.1.201). Catalysed by demethylmenaquinone methyltransferase / 2-methoxy-6-polyprenyl-1,4-benzoquinol methylase: ubiE (V6P94_01485).
8. 5-Methoxy-2-methyl-3-(all-trans-polyprenyl)benzene-1,4-diol <=> 3-Demethylubiquinol. Reaction R12067.
9. 3-Demethylubiquinol <=> Ubiquinol. S-Adenosyl-L-methionine + 3-Demethylubiquinol <=> S-Adenosyl-L-homocysteine + Ubiquinol (R12657, EC 2.1.1.64). Catalysed by 2-polyprenyl-6-hydroxyphenyl methylase / 3-demethylubiquinone-9 3-methyltransferase: ubiG.

Shikimate pathway, phosphoenolpyruvate + erythrose-4P => chorismate (module M00022, complete in this genome)
1. Phosphoenolpyruvate + D-Erythrose 4-phosphate <=> 2-Dehydro-3-deoxy-D-arabino-heptonate 7-phosphate. Phosphoenolpyruvate + D-Erythrose 4-phosphate + H2O <=> 2-Dehydro-3-deoxy-D-arabino-heptonate 7-phosphate + Orthophosphate (R01826, EC 2.5.1.54). Catalysed by 3-deoxy-7-phosphoheptulonate synthase: V6P94_10190.
2. 2-Dehydro-3-deoxy-D-arabino-heptonate 7-phosphate <=> 3-Dehydroquinate. 2-Dehydro-3-deoxy-D-arabino-heptonate 7-phosphate <=> 3-Dehydroquinate + Orthophosphate (R03083, EC 4.2.3.4). Catalysed by 3-dehydroquinate synthase: aroB (V6P94_01380).
3. 3-Dehydroquinate <=> 3-Dehydroshikimate. 3-Dehydroquinate <=> 3-Dehydroshikimate + H2O (R03084, EC 4.2.1.10). Catalysed by 3-dehydroquinate dehydratase II: aroQ (V6P94_00325).
4. 3-Dehydroshikimate <=> Shikimate. Reaction R02413.
5. Shikimate <=> Shikimate 3-phosphate. ATP + Shikimate <=> ADP + Shikimate 3-phosphate (R02412, EC 2.7.1.71). Catalysed by shikimate kinase: aroK (V6P94_01385).
6. Shikimate 3-phosphate <=> 5-O-(1-Carboxyvinyl)-3-phosphoshikimate. Reaction R03460.
7. 5-O-(1-Carboxyvinyl)-3-phosphoshikimate <=> Chorismate. 5-O-(1-Carboxyvinyl)-3-phosphoshikimate <=> Chorismate + Orthophosphate (R01714, EC 4.2.3.5). Catalysed by chorismate synthase: aroC (V6P94_19250).

Tryptophan biosynthesis, chorismate => tryptophan (module M00023, complete in this genome)
1. Chorismate <=> Anthranilate. Chorismate + Ammonia <=> Anthranilate + Pyruvate + H2O (R00985, EC 4.1.3.27). Catalysed by anthranilate synthase component I: trpE (V6P94_05435). Alternatively: Chorismate + L-Glutamine <=> Anthranilate + Pyruvate + L-Glutamate (R00986, EC 4.1.3.27). Catalysed by anthranilate synthase component I: trpE.
2. Anthranilate <=> N-(5-Phospho-D-ribosyl)anthranilate. Reaction R01073.
3. N-(5-Phospho-D-ribosyl)anthranilate <=> 1-(2-Carboxyphenylamino)-1-deoxy-D-ribulose 5-phosphate. Reaction R03509.
4. 1-(2-Carboxyphenylamino)-1-deoxy-D-ribulose 5-phosphate <=> Indoleglycerol phosphate. 1-(2-Carboxyphenylamino)-1-deoxy-D-ribulose 5-phosphate <=> Indoleglycerol phosphate + CO2 + H2O (R03508, EC 4.1.1.48). Catalysed by indole-3-glycerol phosphate synthase: trpC (V6P94_05455).
5. Indoleglycerol phosphate <=> L-Tryptophan. L-Serine + Indoleglycerol phosphate <=> L-Tryptophan + D-Glyceraldehyde 3-phosphate + H2O (R02722, EC 4.2.1.20). Catalysed by tryptophan synthase alpha chain: trpA (V6P94_03370).

Leucine biosynthesis, 2-oxoisovalerate => 2-oxoisocaproate (module M00432, complete in this genome)
1. 3-Methyl-2-oxobutanoic acid + Acetyl-CoA <=> alpha-Isopropylmalate. alpha-Isopropylmalate + CoA <=> Acetyl-CoA + 3-Methyl-2-oxobutanoic acid + H2O (R01213, EC 2.3.3.13). Catalysed by 2-isopropylmalate synthase: leuA (V6P94_07960).
2. alpha-Isopropylmalate <=> (2R,3S)-3-Isopropylmalate. alpha-Isopropylmalate <=> 2-Isopropylmaleate + H2O (R03968, EC 4.2.1.33). Catalysed by 3-isopropylmalate/(R)-2-methylmalate dehydratase large subunit: leuC (V6P94_13245); 3-isopropylmalate/(R)-2-methylmalate dehydratase small subunit: leuD (V6P94_13250). Then: (2R,3S)-3-Isopropylmalate <=> 2-Isopropylmaleate + H2O (R04001, EC 4.2.1.33). Catalysed by 3-isopropylmalate/(R)-2-methylmalate dehydratase large subunit: leuC; 3-isopropylmalate/(R)-2-methylmalate dehydratase small subunit: leuD.
3. (2R,3S)-3-Isopropylmalate => 4-Methyl-2-oxopentanoate. (2R,3S)-3-Isopropylmalate + NAD+ <=> (2S)-2-Isopropyl-3-oxosuccinate + NADH + H+ (R04426, EC 1.1.1.85). Catalysed by 3-isopropylmalate dehydrogenase: leuB (V6P94_13260). Then: 4-Methyl-2-oxopentanoate + CO2 <=> (2S)-2-Isopropyl-3-oxosuccinate (R01652). Non-enzymatic.

Phenylalanine biosynthesis, chorismate => phenylpyruvate => phenylalanine (module M00024, complete in this genome)
1. Chorismate <=> Prephenate (R01715, EC 5.4.99.5). Catalysed by chorismate mutase / prephenate dehydratase: pheA (V6P94_11550).
2. Prephenate <=> Phenylpyruvate. Prephenate <=> Phenylpyruvate + H2O + CO2 (R01373, EC 4.2.1.51). Catalysed by chorismate mutase / prephenate dehydratase: pheA.
3. Phenylpyruvate <=> L-Phenylalanine. L-Phenylalanine + 2-Oxoglutarate <=> Phenylpyruvate + L-Glutamate (R00694, EC 2.6.1.57, 2.6.1.9). Catalysed by histidinol-phosphate aminotransferase: hisC; aromatic-amino-acid transaminase: V6P94_17805.

dTDP-L-Rha biosynthesis, Glc-1P => dTDP-L-Rha (module M00793, complete in this genome)
1. D-Glucose 1-phosphate <=> dTDP-glucose. dTTP + D-Glucose 1-phosphate <=> Diphosphate + dTDP-glucose (R02328, EC 2.7.7.24). Catalysed by glucose-1-phosphate thymidylyltransferase: rfbA (V6P94_11590), rfbA (V6P94_11930).
2. dTDP-glucose <=> dTDP-4-oxo-6-deoxy-D-glucose. dTDP-glucose <=> dTDP-4-oxo-6-deoxy-D-glucose + H2O (R06513, EC 4.2.1.46). Catalysed by dTDP-glucose 4,6-dehydratase: rfbB (V6P94_02115), rfbB (V6P94_11935).
3. dTDP-4-oxo-6-deoxy-D-glucose <=> dTDP-4-dehydro-beta-L-rhamnose (R06514, EC 5.1.3.13). Catalysed by dTDP-4-dehydrorhamnose 3,5-epimerase: rfbC (V6P94_11595), rfbC (V6P94_11925).
4. dTDP-4-dehydro-beta-L-rhamnose <=> dTDP-L-rhamnose. Reaction R02777.

C5 isoprenoid biosynthesis, non-mevalonate pathway (module M00096, partly present)
1. D-Glyceraldehyde 3-phosphate + Pyruvate <=> 1-Deoxy-D-xylulose 5-phosphate. Pyruvate + D-Glyceraldehyde 3-phosphate <=> 1-Deoxy-D-xylulose 5-phosphate + CO2 (R05636, EC 2.2.1.7). Catalysed by 1-deoxy-D-xylulose-5-phosphate synthase: dxs (V6P94_05920).
2. 1-Deoxy-D-xylulose 5-phosphate <=> 2-C-Methyl-D-erythritol 4-phosphate. 2-C-Methyl-D-erythritol 4-phosphate + NADP+ <=> 1-Deoxy-D-xylulose 5-phosphate + NADPH + H+ (R05688, EC 1.1.1.267). Catalysed by 1-deoxy-D-xylulose-5-phosphate reductoisomerase: ispC (V6P94_22180).
3. 2-C-Methyl-D-erythritol 4-phosphate <=> 4-(Cytidine 5'-diphospho)-2-C-methyl-D-erythritol. 2-C-Methyl-D-erythritol 4-phosphate + CTP <=> 4-(Cytidine 5'-diphospho)-2-C-methyl-D-erythritol + Diphosphate (R05633, EC 2.7.7.60). Catalysed by 2-C-methyl-D-erythritol 4-phosphate cytidylyltransferase: ispD (V6P94_22100).
4. 4-(Cytidine 5'-diphospho)-2-C-methyl-D-erythritol <=> 2-Phospho-4-(cytidine 5'-diphospho)-2-C-methyl-D-erythritol. 4-(Cytidine 5'-diphospho)-2-C-methyl-D-erythritol + ATP <=> 2-Phospho-4-(cytidine 5'-diphospho)-2-C-methyl-D-erythritol + ADP (R05634, EC 2.7.1.148). Catalysed by 4-diphosphocytidyl-2-C-methyl-D-erythritol kinase: ispE (V6P94_23410).
5. 2-Phospho-4-(cytidine 5'-diphospho)-2-C-methyl-D-erythritol <=> 2-C-Methyl-D-erythritol 2,4-cyclodiphosphate. 2-Phospho-4-(cytidine 5'-diphospho)-2-C-methyl-D-erythritol <=> 2-C-Methyl-D-erythritol 2,4-cyclodiphosphate + CMP (R05637, EC 4.6.1.12). Catalysed by 2-C-methyl-D-erythritol 2,4-cyclodiphosphate synthase: ispF (V6P94_22080).
6. 2-C-Methyl-D-erythritol 2,4-cyclodiphosphate <=> 1-Hydroxy-2-methyl-2-butenyl 4-diphosphate. 2-C-Methyl-D-erythritol 2,4-cyclodiphosphate + 2 Reduced ferredoxin <=> 1-Hydroxy-2-methyl-2-butenyl 4-diphosphate + H2O + 2 Oxidized ferredoxin (R08689, EC 1.17.7.1). Catalysed by (E)-4-hydroxy-3-methylbut-2-enyl-diphosphate synthase: ispG (V6P94_07925). Alternatively: 1-Hydroxy-2-methyl-2-butenyl 4-diphosphate + H2O + Oxidized flavodoxin <=> 2-C-Methyl-D-erythritol 2,4-cyclodiphosphate + Reduced flavodoxin (R10859, EC 1.17.7.3). Catalysed by (E)-4-hydroxy-3-methylbut-2-enyl-diphosphate synthase: ispG.
7. 1-Hydroxy-2-methyl-2-butenyl 4-diphosphate <=> Isopentenyl diphosphate. 1-Hydroxy-2-methyl-2-butenyl 4-diphosphate + 2 Reduced ferredoxin + 2 H+ <=> Isopentenyl diphosphate + 2 Oxidized ferredoxin + H2O (R05884, EC 1.17.7.4). Catalysed by 4-hydroxy-3-methylbut-2-en-1-yl diphosphate reductase: ispH (V6P94_06935).
8. Isopentenyl diphosphate <=> Dimethylallyl diphosphate. Reaction R01123.

Siroheme biosynthesis, glutamyl-tRNA => siroheme (module M00846, partly present)
1. L-Glutamyl-tRNA(Glu) <=> (S)-4-Amino-5-oxopentanoate. Reaction R04109 (hemA), as in step 2 of module M00121.
2. (S)-4-Amino-5-oxopentanoate <=> 5-Aminolevulinate. Reaction R02272 (hemL), as in step 3 of module M00121.
3. 5-Aminolevulinate <=> Porphobilinogen. Reaction R00036 (hemB), as in step 4 of module M00121.
4. Porphobilinogen <=> Hydroxymethylbilane. Reaction R00084 (hemC), as in step 5 of module M00121.
5. Hydroxymethylbilane <=> Uroporphyrinogen III. Reaction R03165.
6. Uroporphyrinogen III <=> Precorrin 2. 2 S-Adenosyl-L-methionine + Uroporphyrinogen III <=> 2 S-Adenosyl-L-homocysteine + Precorrin 2 (R03194, EC 2.1.1.107). Catalysed by uroporphyrin-III C-methyltransferase / precorrin-2 dehydrogenase / sirohydrochlorin ferrochelatase: cysG (V6P94_11440); uroporphyrin-III C-methyltransferase: cobA (V6P94_24240).
7. Precorrin 2 <=> Sirohydrochlorin. Precorrin 2 + NAD+ <=> Sirohydrochlorin + NADH + H+ (R03947, EC 1.3.1.76). Catalysed by uroporphyrin-III C-methyltransferase / precorrin-2 dehydrogenase / sirohydrochlorin ferrochelatase: cysG.
8. Sirohydrochlorin <=> Siroheme. Siroheme + 2 H+ <=> Fe2+ + Sirohydrochlorin (R02864, EC 4.99.1.4). Catalysed by uroporphyrin-III C-methyltransferase / precorrin-2 dehydrogenase / sirohydrochlorin ferrochelatase: cysG.

Lysine biosynthesis, DAP aminotransferase pathway, aspartate => lysine (module M00527, partly present)
1. L-Aspartate <=> 4-Phospho-L-aspartate. Reaction R00480.
2. 4-Phospho-L-aspartate <=> L-Aspartate 4-semialdehyde. L-Aspartate 4-semialdehyde + Orthophosphate + NADP+ <=> 4-Phospho-L-aspartate + NADPH + H+ (R02291, EC 1.2.1.11). Catalysed by aspartate-semialdehyde dehydrogenase: asd (V6P94_13265).
3. L-Aspartate 4-semialdehyde <=> (2S,4S)-4-Hydroxy-2,3,4,5-tetrahydrodipicolinate. L-Aspartate 4-semialdehyde + Pyruvate <=> (2S,4S)-4-Hydroxy-2,3,4,5-tetrahydrodipicolinate + H2O (R10147, EC 4.3.3.7). Catalysed by 4-hydroxy-tetrahydrodipicolinate synthase: dapA (V6P94_16105).
4. (2S,4S)-4-Hydroxy-2,3,4,5-tetrahydrodipicolinate <=> 2,3,4,5-Tetrahydrodipicolinate. 2,3,4,5-Tetrahydrodipicolinate + NAD+ + H2O <=> (2S,4S)-4-Hydroxy-2,3,4,5-tetrahydrodipicolinate + NADH + H+ (R04198, EC 1.17.1.8). Catalysed by 4-hydroxy-tetrahydrodipicolinate reductase: dapB (V6P94_23935). Alternatively: 2,3,4,5-Tetrahydrodipicolinate + NADP+ + H2O <=> (2S,4S)-4-Hydroxy-2,3,4,5-tetrahydrodipicolinate + NADPH + H+ (R04199, EC 1.17.1.8). Catalysed by 4-hydroxy-tetrahydrodipicolinate reductase: dapB.
5. 2,3,4,5-Tetrahydrodipicolinate <=> LL-2,6-Diaminoheptanedioate. Reaction R07613.
6. LL-2,6-Diaminoheptanedioate <=> meso-2,6-Diaminoheptanedioate (R02735, EC 5.1.1.7). Catalysed by diaminopimelate epimerase: dapF (V6P94_03610).
7. meso-2,6-Diaminoheptanedioate <=> L-Lysine. Reaction R00451.

Glyoxylate cycle (module M00012, partly present)
1. Acetyl-CoA + Oxaloacetate <=> Citrate. Citrate + CoA <=> Acetyl-CoA + H2O + Oxaloacetate (R00351, EC 2.3.3.1, 2.3.3.5). Catalysed by citrate synthase: gltA (V6P94_11125); 2-methylcitrate synthase: prpC (V6P94_09390).
2. Citrate <=> cis-Aconitate. Citrate <=> cis-Aconitate + H2O (R01325, EC 4.2.1.3). Catalysed by aconitate hydratase 2 / 2-methylisocitrate dehydratase: acnB (V6P94_20815); aconitate hydratase A / 2-methylisocitrate dehydratase: acnA (V6P94_12195).
3. cis-Aconitate <=> Isocitrate. Isocitrate <=> cis-Aconitate + H2O (R01900, EC 4.2.1.3). Catalysed by aconitate hydratase 2 / 2-methylisocitrate dehydratase: acnB; aconitate hydratase A / 2-methylisocitrate dehydratase: acnA.
4. Isocitrate <=> Glyoxylate. Isocitrate <=> Succinate + Glyoxylate (R00479, EC 4.1.3.1). Catalysed by isocitrate/methylisocitrate lyase: aceA (V6P94_11325).
5. Acetyl-CoA + Glyoxylate <=> (S)-Malate. (S)-Malate + CoA <=> Acetyl-CoA + H2O + Glyoxylate (R00472, EC 2.3.3.9). Catalysed by malate synthase: V6P94_05055.
6. (S)-Malate <=> Oxaloacetate. Reaction R00342.

Ornithine-ammonia cycle (module M00978, partly present)
1. Ammonia <=> L-Glutamine. ATP + L-Glutamate + Ammonia <=> ADP + Orthophosphate + L-Glutamine (R00253, EC 6.3.1.2). Catalysed by glutamine synthetase: V6P94_03285, V6P94_12740, V6P94_18150.
2. L-Glutamine <=> Carbamoyl phosphate. 2 ATP + L-Glutamine + HCO3- + H2O <=> 2 ADP + Orthophosphate + L-Glutamate + Carbamoyl phosphate (R00575, EC 6.3.5.5). Catalysed by carbamoyl-phosphate synthase large subunit: carB (V6P94_23925); carbamoyl-phosphate synthase small subunit: carA (V6P94_23930).
3. Carbamoyl phosphate <=> L-Citrulline. Carbamoyl phosphate + L-Ornithine <=> Orthophosphate + L-Citrulline (R01398, EC 2.1.3.3). Catalysed by ornithine carbamoyltransferase: argF (V6P94_08280).
4. L-Citrulline <=> N-(L-Arginino)succinate. ATP + L-Citrulline + L-Aspartate <=> AMP + Diphosphate + N-(L-Arginino)succinate (R01954, EC 6.3.4.5). Catalysed by argininosuccinate synthase: V6P94_08320.
5. N-(L-Arginino)succinate <=> L-Arginine. N-(L-Arginino)succinate <=> Fumarate + L-Arginine (R01086, EC 4.3.2.1). Catalysed by argininosuccinate lyase: argH (V6P94_02490).
6. L-Arginine <=> CO2 + Ammonia. Reaction R13308.

Threonine biosynthesis, aspartate => homoserine => threonine (module M00018, partly present)
1. L-Aspartate <=> 4-Phospho-L-aspartate. Reaction R00480.
2. 4-Phospho-L-aspartate <=> L-Aspartate 4-semialdehyde. Reaction R02291 (asd), as in step 2 of module M00527.
3. L-Aspartate 4-semialdehyde <=> L-Homoserine. L-Homoserine + NAD+ <=> L-Aspartate 4-semialdehyde + NADH + H+ (R01773, EC 1.1.1.3). Catalysed by homoserine dehydrogenase: V6P94_22485. Alternatively: L-Homoserine + NADP+ <=> L-Aspartate 4-semialdehyde + NADPH + H+ (R01775, EC 1.1.1.3). Catalysed by homoserine dehydrogenase: V6P94_22485.
4. L-Homoserine <=> O-Phospho-L-homoserine. Reaction R01771.
5. O-Phospho-L-homoserine <=> L-Threonine. O-Phospho-L-homoserine + H2O <=> L-Threonine + Orthophosphate (R01466, EC 4.2.3.1). Catalysed by threonine synthase: thrC (V6P94_22480).

C10-C20 isoprenoid biosynthesis, bacteria (module M00364, partly present)
1. Dimethylallyl diphosphate + Isopentenyl diphosphate <=> Geranyl diphosphate. Dimethylallyl diphosphate + Isopentenyl diphosphate <=> Diphosphate + Geranyl diphosphate (R01658, EC 2.5.1.1). Catalysed by geranylgeranyl diphosphate synthase, type II: ispA (V6P94_05925).
2. Geranyl diphosphate + Isopentenyl diphosphate <=> trans,trans-Farnesyl diphosphate. Geranyl diphosphate + Isopentenyl diphosphate <=> Diphosphate + trans,trans-Farnesyl diphosphate (R02003, EC 2.5.1.10). Catalysed by geranylgeranyl diphosphate synthase, type II: ispA.
3. trans,trans-Farnesyl diphosphate + Isopentenyl diphosphate <=> Geranylgeranyl diphosphate. trans,trans-Farnesyl diphosphate + Isopentenyl diphosphate <=> Diphosphate + Geranylgeranyl diphosphate (R02061, EC 2.5.1.29). Catalysed by geranylgeranyl diphosphate synthase, type II: ispA.

Trehalose biosynthesis, D-glucose-1P => trehalose (module M00565, partly present)
1. D-Glucose 1-phosphate <=> ADP-glucose. Reaction R00948.
2. ADP-glucose <=> Amylose. ADP-glucose + Amylose <=> ADP + Amylose (R02421, EC 2.4.1.21). Catalysed by starch synthase: glgA (V6P94_12965).
3. Amylose <=> Starch (R02110, EC 2.4.1.18). Catalysed by 1,4-alpha-glucan branching enzyme: glgB (V6P94_12940).
4. Starch <=> Maltodextrin. Starch + n H2O <=> (n+1) Maltodextrin (R11261, EC 3.2.1.68). Catalysed by isoamylase: glgX (V6P94_12950).
5. Maltodextrin <=> 1-alpha-D-[(1->4)-alpha-D-Glucosyl](n-1)-alpha-D-glucopyranoside. Reaction R01824.
6. 1-alpha-D-[(1->4)-alpha-D-Glucosyl](n-1)-alpha-D-glucopyranoside <=> alpha,alpha-Trehalose. Reaction R11256.

Further reactions
- Acetyl-CoA <=> Acetoacetyl-CoA. 2 Acetyl-CoA <=> CoA + Acetoacetyl-CoA (R00238, EC 2.3.1.9). Catalysed by acetyl-CoA C-acetyltransferase: V6P94_23820.
- 1,4-Dihydroxy-2-naphthoyl-CoA <=> 1,4-Dihydroxy-2-naphthoate. 1,4-Dihydroxy-2-naphthoyl-CoA + H2O <=> 1,4-Dihydroxy-2-naphthoate + CoA (R07262, EC 3.1.2.28). Catalysed by 1,4-dihydroxy-2-naphthoyl-CoA hydrolase: V6P94_20230.
- Glycolate + Oxygen <=> Glyoxylate + Hydrogen peroxide (R00475, EC 1.1.3.15). Catalysed by glycolate dehydrogenase FAD-linked subunit: glcD (V6P94_16645); glycolate dehydrogenase FAD-binding subunit: glcE (V6P94_16650); glycolate dehydrogenase iron-sulfur subunit: glcF (V6P94_16655).
- Hydrogen peroxide <=> Oxygen. 2 Hydrogen peroxide <=> Oxygen + 2 H2O (R00009, EC 1.11.1.6). Catalysed by catalase: V6P94_05780.
- Glycine <=> L-Serine. 5,10-Methylenetetrahydrofolate + Glycine + H2O <=> Tetrahydrofolate + L-Serine (R00945, EC 2.1.2.1). Catalysed by glycine hydroxymethyltransferase: glyA (V6P94_04960), glyA (V6P94_06805), glyA (V6P94_12295).
- Glycine <=> Ammonia. Glycine + Tetrahydrofolate + NAD+ <=> 5,10-Methylenetetrahydrofolate + Ammonia + CO2 + NADH + H+ (R01221, EC 1.4.1.27). Catalysed by glycine cleavage system P protein (glycine dehydrogenase): gcvP (V6P94_12290), gcvP (V6P94_21835); dihydrolipoyl dehydrogenase: lpdA (V6P94_11160), lpdA (V6P94_19005); glycine cleavage system T protein (aminomethyltransferase): gcvT (V6P94_02225), gcvT (V6P94_12305), gcvT (V6P94_21845); glycine cleavage system H protein: gcvH (V6P94_02220), gcvH (V6P94_12285), gcvH (V6P94_21830).
- GTP <=> 2,5-Diamino-6-(5-phospho-D-ribosylamino)pyrimidin-4(3H)-one. GTP + 4 H2O <=> Formate + 2,5-Diamino-6-(5-phospho-D-ribosylamino)pyrimidin-4(3H)-one + 2 Orthophosphate (R00425, EC 3.5.4.25). Catalysed by GTP cyclohydrolase II: ribA (V6P94_05900); 3,4-dihydroxy 2-butanone 4-phosphate synthase / GTP cyclohydrolase II: ribBA (V6P94_05880).
- 2,5-Diamino-6-(5-phospho-D-ribosylamino)pyrimidin-4(3H)-one <=> 5-Amino-6-(5'-phosphoribosylamino)uracil. 2,5-Diamino-6-(5-phospho-D-ribosylamino)pyrimidin-4(3H)-one + H2O <=> 5-Amino-6-(5'-phosphoribosylamino)uracil + Ammonia (R03459, EC 3.5.4.26). Catalysed by diaminohydroxyphosphoribosylaminopyrimidine deaminase / 5-amino-6-(5-phosphoribosylamino)uracil reductase: ribD (V6P94_05870).
- 5-Amino-6-(5'-phosphoribosylamino)uracil <=> 5-Amino-6-(5'-phospho-D-ribitylamino)uracil. 5-Amino-6-(5'-phospho-D-ribitylamino)uracil + NADP+ <=> 5-Amino-6-(5'-phosphoribosylamino)uracil + NADPH + H+ (R03458, EC 1.1.1.193). Catalysed by diaminohydroxyphosphoribosylaminopyrimidine deaminase / 5-amino-6-(5-phosphoribosylamino)uracil reductase: ribD.
- D-Ribulose 5-phosphate <=> L-3,4-Dihydroxybutan-2-one 4-phosphate. D-Ribulose 5-phosphate <=> L-3,4-Dihydroxybutan-2-one 4-phosphate + Formate (R07281, EC 4.1.99.12). Catalysed by 3,4-dihydroxy 2-butanone 4-phosphate synthase / GTP cyclohydrolase II: ribBA.
- Demethylmenaquinol <=> Menaquinol. Demethylmenaquinol + S-Adenosyl-L-methionine <=> Menaquinol + S-Adenosyl-L-homocysteine (R09736, EC 2.1.1.163). Catalysed by demethylmenaquinone methyltransferase / 2-methoxy-6-polyprenyl-1,4-benzoquinol methylase: ubiE.
- Indoleglycerol phosphate <=> Indole. Indoleglycerol phosphate <=> Indole + D-Glyceraldehyde 3-phosphate (R02340, EC 4.2.1.20). Catalysed by tryptophan synthase alpha chain: trpA.
- L-Methionine <=> S-Adenosyl-L-methionine. Orthophosphate + Diphosphate + S-Adenosyl-L-methionine <=> ATP + L-Methionine + H2O (R00177, EC 2.5.1.6). Catalysed by S-adenosylmethionine synthetase: metK (V6P94_04680).
- L-Serine <=> O-Acetyl-L-serine. L-Serine + Acetyl-CoA <=> O-Acetyl-L-serine + CoA (R00586, EC 2.3.1.30). Catalysed by serine O-acetyltransferase: epsC (V6P94_03365), cysE (V6P94_07860).
- 3-Methyl-2-oxobutanoic acid <=> 2-Dehydropantoate. 5,10-Methylenetetrahydrofolate + 3-Methyl-2-oxobutanoic acid + H2O <=> Tetrahydrofolate + 2-Dehydropantoate (R01226, EC 2.1.2.11). Catalysed by 3-methyl-2-oxobutanoate hydroxymethyltransferase: panB (V6P94_23800).
- L-Aspartate <=> beta-Alanine. L-Aspartate <=> beta-Alanine + CO2 (R00489, EC 4.1.1.15). Catalysed by glutamate decarboxylase: V6P94_07025.
